One subsystem of Path2Models BMID000000140679, a genome-scale metabolic model of Streptococcus parasanguinis (strain ATCC 15912 / DSM 6778 / CIP 104372 / LMG 14537): 3 reactions and 3 genes.
The model assigns no subsystems; reactions are grouped by the KEGG pathway of their KEGG reaction, so a group may be only a fragment of its pathway. Arrows are two-way because the pipeline did not curate directions.

1. trans-3-Chloro-2-propene-1-ol:NAD+ oxidoreductase, EC 1.1.1.1
   H(+) + NADH(2-) + trans-3-Chloroallyl aldehyde ⇌ 3-chloroprop-2-en-1-ol + NAD(+)  (intracellular)
   Genes: adhE [HMPREF0833_11529] or adhP [HMPREF0833_11960]

2. cis-3-chloro-2-propene-1-ol:NAD+ oxidoreductase, EC 1.1.1.1
   H(+) + NADH(2-) + cis-3-Chloroallyl aldehyde ⇌ cis-3-chloroprop-2-en-1-ol + NAD(+)  (intracellular)
   Genes: adhE [HMPREF0833_11529] or adhP [HMPREF0833_11960]

3. Chloroacetic acid halidohydrolase, EC 3.8.1.10, 3.8.1.2, 3.8.1.3, 3.8.1.9
   H(+) + glycolate + Cl(-) ⇌ chloroacetate + H2O  (intracellular)
   Genes: MetaCyc_GI5E_621_MONOMER

Genes: adhE, adhP, MetaCyc_GI5E_621_MONOMER

Subsystem: Chloroalkane and chloroalkene degradation